One subsystem of Generated by homology with MetaCyc database (JunGeng/Microbiota-D3), a genome-scale metabolic model of Veillonella sp. oral taxon 158 str. F0412: 3 reactions and 2 genes.

1. 2'-deoxycytidine deaminase, EC 3.5.4.5
   2'-deoxycytidine + H+ + H2O => ammonium + 2'-deoxyuridine  (system)
   Genes: WP_009352051.1
   Rhea 13434; KEGG R02485

2. uracil phosphorylase;2'-deoxyuridine phosphorylase, EC 2.4.2.3, 2.4.2.2
   2'-deoxyuridine + phosphate <=> 2-deoxy-alpha-D-ribose 1-phosphate + uracil  (system)
   Genes: WP_009351844.1
   Rhea 22827; KEGG R02484

3. thymidine phosphorylase, EC 2.4.2.2, 2.4.2.4
   phosphate + thymidine <=> 2-deoxy-alpha-D-ribose 1-phosphate + thymine  (system)
   Genes: WP_009351844.1
   Rhea 16040; KEGG R01570

Subsystem: pyrimidine deoxyribonucleosides degradation